MetaCyc:5-aminoimidazole ribonucleotide biosynthesis I in an organism or community that the file does not name
Subsystem of Model Exported from COBRA Toolbox (emilpaulitz/PCM), a genome-scale metabolic model of an organism or community that the file does not name. It holds 9 reactions and 6 genes.

1. FGAM_L-glutamate amido-ligase, EC 6.3.5.3
   H2O, water + Adenosine 5-triphosphate + Glutamine + 5-phosphoribosyl-formylglycinamide + 713.483 prot_G00260 => Adenosine 5-diphosphate + Orthophosphate + Glutamate + H+, proton + 5-phosphoribosyl-N-formyl glycineamidine  (chloroplast)
   Genes: ATws_4_1G67010
   Rhea 17129, 17130; KEGG R04463; MetaNetX MNXR165854

2. 5-phosphoribosylamine:diphosphate phospho-alpha-D-ribosyltransferase (glutamate-amidating), EC 2.4.2.14
   Diphosphate, Pyrophosphate + Glutamate + 5-phospho-beta-D-ribosylaminium + 0.00689316 prot_G00621 => H2O, water + Glutamine + 5-Phosphoribosyl 1-pyrophosphate  (chloroplast)
   Genes: ATws_4_2G16750
   Rhea 14905, 14906; KEGG R01072; MetaNetX MNXR188137

3. 5-phosphoribosylamine:diphosphate phospho-alpha-D-ribosyltransferase (glutamate-amidating) (reversible), EC 2.4.2.14
   H2O, water + Glutamine + 5-Phosphoribosyl 1-pyrophosphate + 0.00689316 prot_G00621 => Diphosphate, Pyrophosphate + Glutamate + 5-phospho-beta-D-ribosylaminium  (chloroplast)
   Genes: ATws_4_2G16750
   Rhea 14905, 14906; KEGG R01072; MetaNetX MNXR188137

4. 5-phosphoribosylamine:diphosphate phospho-alpha-D-ribosyltransferase (glutamate-amidating), EC 2.4.2.14
   Diphosphate, Pyrophosphate + Glutamate + 5-phospho-beta-D-ribosylaminium + 0.00680836 prot_G00982 => H2O, water + Glutamine + 5-Phosphoribosyl 1-pyrophosphate  (chloroplast)
   Genes: ATws_4_4G42060
   Rhea 14905, 14906; KEGG R01072; MetaNetX MNXR188137

5. 5-phosphoribosylamine:diphosphate phospho-alpha-D-ribosyltransferase (glutamate-amidating) (reversible), EC 2.4.2.14
   H2O, water + Glutamine + 5-Phosphoribosyl 1-pyrophosphate + 0.00680836 prot_G00982 => Diphosphate, Pyrophosphate + Glutamate + 5-phospho-beta-D-ribosylaminium  (chloroplast)
   Genes: ATws_4_4G42060
   Rhea 14905, 14906; KEGG R01072; MetaNetX MNXR188137

6. 5-phosphoribosylamine:diphosphate phospho-alpha-D-ribosyltransferase (glutamate-amidating), EC 2.4.2.14
   Diphosphate, Pyrophosphate + Glutamate + 5-phospho-beta-D-ribosylaminium + 0.00647583 prot_G00947 => H2O, water + Glutamine + 5-Phosphoribosyl 1-pyrophosphate  (chloroplast)
   Genes: ATws_4_4G46060
   Rhea 14905, 14906; KEGG R01072; MetaNetX MNXR188137

7. 5-phosphoribosylamine:diphosphate phospho-alpha-D-ribosyltransferase (glutamate-amidating) (reversible), EC 2.4.2.14
   H2O, water + Glutamine + 5-Phosphoribosyl 1-pyrophosphate + 0.00647583 prot_G00947 => Diphosphate, Pyrophosphate + Glutamate + 5-phospho-beta-D-ribosylaminium  (chloroplast)
   Genes: ATws_4_4G46060
   Rhea 14905, 14906; KEGG R01072; MetaNetX MNXR188137

8. PRAM_GAR lygase, EC 6.3.4.13
   Adenosine 5-triphosphate + Glycine + 5-phospho-beta-D-ribosylaminium + 1.86111 prot_G00265 => Adenosine 5-diphosphate + Orthophosphate + H+, proton + 5-phosphoribosylglycineamide  (chloroplast)
   Genes: ATws_4_1G18800
   Rhea 17453, 17454; KEGG R04144; MetaNetX MNXR188698

9. 2-Formamido-5-phospo-ribosyl acetamide cyclo-ligase, EC 6.3.3.1
   Adenosine 5-triphosphate + 5-phosphoribosyl-N-formyl glycineamidine + 2.39611 prot_G00807 => Adenosine 5-diphosphate + Orthophosphate + H+, proton + 5-Aminoimidazole ribonucleotide  (chloroplast)
   Genes: ATws_4_3G50250
   Rhea 23032, 23033; KEGG R04208; MetaNetX MNXR108734

Genes: ATws_4_1G67010, ATws_4_3G50250, ATws_4_1G18800, ATws_4_2G16750, ATws_4_4G42060, ATws_4_4G46060